AGORA2 Escherichia coli KTE237: Reactions with no subsystem
Organism: Escherichia coli KTE237
39 reactions and 18 genes.

1. ATP synthase (four protons for one ATP), periplasmatic
   ADP [cytosol] + 4 proton [periplasm] + hydrogenphosphate [cytosol] => ATP [cytosol] + Water [cytosol] + 3 proton [cytosol]

2. cytochrome oxidase bd (ubiquinol-8: 2 protons), periplasmatic
   2 proton [cytosol] + 0.5 O2 [cytosol] + Ubiquinol-8 [cytosol] => Water [cytosol] + 2 proton [periplasm] + Ubiquinone-8 [cytosol]

3. formate dehydrogenase (quinone-8: 2 protons), periplasmatic
   Formate [cytosol] + 3 proton [cytosol] + Ubiquinone-8 [cytosol] => Carbon dioxide [cytosol] + 2 proton [periplasm] + Ubiquinol-8 [cytosol]

4. FMNH2-dependent monooxygenase, EC 1.14.14.5
   Reduced FMN + Isethionic acid + O2 => FMN + glycolaldehyde + Water + proton + Sulfite  (cytosol)
   Genes: A199_RS18570 or WP_000055996.1

5. FMNH2-dependent monooxygenase (methanesulfonate), EC 1.14.14.34, 1.14.14.5, 1.14.14.
   Reduced FMN + methanesulfonate + O2 => formaldehyde + FMN + Water + proton + Sulfite  (cytosol)
   Genes: A199_RS18570 or WP_000055996.1

6. FMNH2-dependent monooxygenase (ethanesulfonate)
   ethanesulfonate + Reduced FMN + O2 => Acetaldehyde + FMN + Water + proton + Sulfite  (cytosol)
   Genes: A199_RS18570 or WP_000055996.1

7. FMNH2-dependent monooxygenase (butanesulfonate), EC 1.14.14.5
   butanesulfonate + Reduced FMN + O2 => Butanal + FMN + Water + proton + Sulfite  (cytosol)
   Genes: WP_000055996.1 or A199_RS18570

8. FMN-dependent monooxygenase (hexanesulfonate)
   Reduced FMN + hexanesulfonate + O2 => FMN + Water + proton + hexanal + Sulfite  (cytosol)
   Genes: WP_000055996.1 or A199_RS18570

9. FMNH2-dependent monooxygenase (sulfoacetate)
   Reduced FMN + O2 + sulfoacetate => FMN + glyoxylate + Water + proton + Sulfite  (cytosol)
   Genes: A199_RS18570 or WP_000055996.1

10. Fe2 NAD oxidoreductase
   2 Fe2+ + proton + Nicotinamide adenine dinucleotide <=> 2 Fe3+ + Nicotinamide adenine dinucleotide - reduced  (cytosol)
   Genes: A199_RS19200

11. bio1
   0.0030965 10-Formyltetrahydrofolate + 0.0030965 2-Demethylmenaquinone 8 + 0.0030965 5-Methyltetrahydrofolate + 0.0030965 acyl carrier protein + 0.025011 Peptidoglycan polymer (n subunits) + 0.0030965 Adenosylcobalamin + 0.42793 L-alanine + 0.0030965 S-Adenosyl-L-methionine + 0.2467 L-arginine + 0.20083 L-asparagine + 0.20083 L-aspartate + 40.1102 ATP + 0.0030965 calcium(2+) + 0.0030965 Chloride + 0.010648 cardiolipin (tetraoctadecanoyl, n-C18:0) + 0.010648 cardiolipin (14-methyl-hexadecanoyl, anteiso-C17) + 0.010648 cardiolipin (15-methyl-hexadecanoyl, iso-C17) + 0.0030965 Coenzyme A + 0.0030965 Co2+ + 0.025011 core oligosaccharide lipid A + 0.084104 CTP + 0.0030965 Cu2+ + 0.076147 L-cysteine + 0.015348 dATP + 0.016693 dCTP + 0.016693 dGTP + DNA replication + 0.02504 dTDP-L-rhamnose + 0.015348 dTTP + 0.0030965 Flavin adenine dinucleotide oxidized + 0.0030965 Fe2+ + 0.0030965 Fe3+ + 0.21909 L-glutamine + 0.21909 L-glutamate + 0.50987 Glycine + 0.0030965 Reduced glutathione + 0.13541 GTP + 35.5403 Water + 0.079264 L-histidine + 0.2418 L-isoleucine + 0.0030965 potassium + 0.02504 KDO(2)-lipid IV(A) with laurate + 0.37539 L-leucine + 0.28544 L-lysine + 0.1278 L-methionine + 0.0030965 magnesium + 0.0030965 Mn2+ + 0.0030965 Menaquinone 8 + 0.0030965 Nicotinamide adenine dinucleotide + 0.0030965 Nicotinamide adenine dinucleotide phosphate + 0.010648 phosphatidylethanolamine (dioctadecanoyl, n-C18:0) + 0.010648 Phosphatidylethanolamine (14-methyl-hexadecanoyl, anteiso-C17) + 0.010648 Phosphatidylethanolamine (15-methyl-hexadecanoyl, iso-C17) + 0.010648 Phosphatidylglycerol (dioctadecanoyl, n-C18:0) + 0.010648 Phosphatidylglycerol (14-methyl-hexadecanoyl, anteiso-C17) + 0.010648 Phosphatidylglycerol (15-methyl-hexadecanoyl, iso-C17) + 0.15452 L-phenylalanine + 0.0030965 Protoheme + 0.18435 L-proline + Protein biosynthesis + 0.0030965 Putrescine + 0.0030965 Pyridoxal 5-phosphate + 0.0030965 Ubiquinone-8 + 0.0030965 Riboflavin + RNA transcription + 0.17946 L-serine + 0.0030965 Siroheme + 0.0030965 sulfate + 0.0030965 Spermidine + 0.0030965 5,6,7,8-Tetrahydrofolate + 0.0030965 Thiamine diphosphate + 0.21107 L-threonine + 0.047202 L-tryptophan + 0.12068 L-tyrosine + 0.025011 Undecaprenyl diphosphate + 0.090832 UTP + 0.35223 L-valine + 0.0030965 Zinc => 0.025011 Peptidoglycan polymer (n-1 subunits) + 40 ADP + 0.0030965 apoprotein + Produced biomass + 0.0030965 Cobinamide + 0.0030965 5,6-Dimethylbenzimidazole + 40 proton + 39.9969 hydrogenphosphate + 0.4846 Diphosphate  (cytosol)

12. flavin reductase (NAD), EC 1.5.1.36, 1.5.1.41
   proton + Nicotinamide adenine dinucleotide - reduced + Riboflavin => Nicotinamide adenine dinucleotide + Reduced riboflavin  (cytosol)
   Genes: A199_RS21130

13. frdo, EC 1.18.1.2
   Reduced ferredoxin + Nicotinamide adenine dinucleotide phosphate => Oxidized ferredoxin + proton + Nicotinamide adenine dinucleotide phosphate - reduced  (cytosol)
   Genes: WP_001286993.1 or A199_RS01855 or WP_000796322.1

14. hydrogen:ferredoxin oxidoreductase, EC 1.12.7.2
   Reduced ferredoxin => Oxidized ferredoxin + Hydrogen  (cytosol)

15. hydrogenase (ubiquinone-8: 2 protons), periplasmatic
   Hydrogen [cytosol] + 2 proton [cytosol] + Ubiquinone-8 [cytosol] => 2 proton [periplasm] + Ubiquinol-8 [cytosol]

16. Hydrogenase (menaquinone8: 2 protons), periplasmatic
   Hydrogen [cytosol] + 2 proton [cytosol] + Menaquinone 8 [cytosol] => 2 proton [periplasm] + Menaquinol 8 [cytosol]

17. Cytochrome oxidase, proton pump (Menaquinol), periplasmatic
   4 proton [cytosol] + Menaquinol 8 [cytosol] + 0.5 O2 [cytosol] => Water [cytosol] + 4 proton [periplasm] + Menaquinone 8 [cytosol]

18. NADH dehydrogenase (menaquinone-8 & 0 protons), EC 1.6.5.3
   proton + Menaquinone 8 + Nicotinamide adenine dinucleotide - reduced => Menaquinol 8 + Nicotinamide adenine dinucleotide  (cytosol)
   Genes: WP_000211045.1 or A199_RS17765

19. cytochrome oxidase bd (menaquinol-8: 2 protons), periplasmatic
   2 proton [cytosol] + Menaquinol 8 [cytosol] + 0.5 O2 [cytosol] => Water [cytosol] + 2 proton [periplasm] + Menaquinone 8 [cytosol]

20. Dimethyl sulfoxide reductase (Menaquinol 8), EC 1.8.5.3
   Dimethyl sulfoxide + Menaquinol 8 => Dimethyl sulfide + Water + Menaquinone 8  (cytosol)
   Genes: A199_RS18760 and A199_RS18750 and A199_RS18755

21. Dimethyl sulfoxide reductase (Menaquinol), periplasmatic
   Dimethyl sulfoxide [periplasm] + Menaquinol 8 [cytosol] => Dimethyl sulfide [periplasm] + Water [periplasm] + Menaquinone 8 [cytosol]

22. Ammonia-forming cytochrome c nitrite reductase, periplasmic (Menaquinol), periplasmatic
   2 proton [periplasm] + 3 Menaquinol 8 [cytosol] + Nitrite [periplasm] => 2 Water [periplasm] + 3 Menaquinone 8 [cytosol] + Ammonium [periplasm]

23. Nitrate reductase (Menaquinol-8), periplasmatic
   2 proton [cytosol] + Menaquinol 8 [cytosol] + Nitrate [cytosol] => Water [cytosol] + 2 proton [periplasm] + Menaquinone 8 [cytosol] + Nitrite [cytosol]

24. Cytochrome c nitrite reductase, EC 1.7.2.2
   6 Ferricytochrome c + 2 Water + Ammonium <=> 6 Ferrocytochrome C + 8 proton + Nitrite  (cytosol)
   Genes: A199_RS01025

25. Respiratory nitrate reductase, periplasmic (Menaquinol), periplasmatic
   Menaquinol 8 [cytosol] + Nitrate [periplasm] => Water [periplasm] + Menaquinone 8 [cytosol] + Nitrite [periplasm]

26. Ammonia-forming cytochrome c nitrite reductase, periplasmic (Ubiquinol), periplasmatic
   2 proton [periplasm] + Nitrite [periplasm] + 3 Ubiquinol-8 [cytosol] => 2 Water [periplasm] + Ammonium [periplasm] + 3 Ubiquinone-8 [cytosol]

27. Trimethylamine N-oxide reductase (menaquinol 8), EC 1.6.6.9
   proton + Menaquinol 8 + Trimethylamine N-oxide => Water + Menaquinone 8 + trimethylamine  (cytosol)
   Genes: A199_RS18760 and A199_RS18750 and A199_RS18755

28. Trimethylamine N-oxide reductase menaquinol 8 (extracellular) irreversible, periplasmatic
   proton [periplasm] + Menaquinol 8 [cytosol] + Trimethylamine N-oxide [periplasm] => Water [periplasm] + Menaquinone 8 [cytosol] + trimethylamine [periplasm]

29. Trimethylamine N-oxide reductase demethylmenaquinol 8 (extracellular), periplasmatic
   2-Demethylmenaquinol 8 [cytosol] + proton [periplasm] + Trimethylamine N-oxide [periplasm] <=> 2-Demethylmenaquinone 8 [cytosol] + Water [periplasm] + trimethylamine [periplasm]

30. Hydrogenase (Demethylmenaquinone-8: 2 protons), EC 1.12.99.6
   2-Demethylmenaquinone 8 + Hydrogen => 2-Demethylmenaquinol 8  (cytosol)
   Genes: (A199_RS18385 or A199_RS06770) and (A199_RS06785 or A199_RS18380)

31. Dimethyl sulfoxide reductase (Demethylmenaquinol 8), EC 1.8.5.3
   2-Demethylmenaquinol 8 + Dimethyl sulfoxide => 2-Demethylmenaquinone 8 + Dimethyl sulfide + Water  (cytosol)
   Genes: A199_RS18750 and A199_RS18755 and A199_RS18760

32. NADH dehydrogenase (demethylmenaquinone-8 & 0 protons), EC 1.6.5.3
   2-Demethylmenaquinone 8 + proton + Nicotinamide adenine dinucleotide - reduced => 2-Demethylmenaquinol 8 + Nicotinamide adenine dinucleotide  (cytosol)
   Genes: WP_000211045.1 or A199_RS17765

33. Dimethyl sulfoxide reductase (2-demethylmenaquinone), periplasmatic
   2-Demethylmenaquinol 8 [cytosol] + Dimethyl sulfoxide [periplasm] => 2-Demethylmenaquinone 8 [cytosol] + Dimethyl sulfide [periplasm] + Water [periplasm]

34. Trimethylamine N-oxide reductase (demethylmenaquinol 8), EC 1.6.6.9
   2-Demethylmenaquinol 8 + proton + Trimethylamine N-oxide => 2-Demethylmenaquinone 8 + Water + trimethylamine  (cytosol)
   Genes: A199_RS18760 and A199_RS18750 and A199_RS18755

35. NADH dehydrogenase (ubiquinone-8 ), EC 1.6.5.3
   proton + Nicotinamide adenine dinucleotide - reduced + Ubiquinone-8 => Nicotinamide adenine dinucleotide + Ubiquinol-8  (cytosol)
   Genes: A199_RS17765 or WP_000211045.1

36. NADH dehydrogenase (ubiquinone-8 & 3.5 protons), periplasmatic
   4.5 proton [cytosol] + Nicotinamide adenine dinucleotide - reduced [cytosol] + Ubiquinone-8 [cytosol] => 3.5 proton [periplasm] + Nicotinamide adenine dinucleotide [cytosol] + Ubiquinol-8 [cytosol]

37. Nitrate reductase (Ubiquinol-8), periplasmatic
   2 proton [cytosol] + Nitrate [cytosol] + Ubiquinol-8 [cytosol] => Water [cytosol] + 2 proton [periplasm] + Nitrite [cytosol] + Ubiquinone-8 [cytosol]

38. Respiratory nitrate reductase, periplasmic (Ubiquinol), periplasmatic
   Nitrate [periplasm] + Ubiquinol-8 [cytosol] => Water [periplasm] + Nitrite [periplasm] + Ubiquinone-8 [cytosol]

39. sn-glycerol 3-phosphate:quinone oxidoreductase
   Glycerol 3-phosphate + Chinone <=> Dihydroxyacetone phosphate + Hydroquinone  (cytosol)
   Genes: WP_001551774.1

Genes: A199_RS18760, A199_RS18750, A199_RS18755, A199_RS18570, WP_000055996.1, A199_RS19200, A199_RS21130, WP_001286993.1, A199_RS01855, WP_000796322.1, A199_RS18385, A199_RS06770, A199_RS06785, A199_RS18380, WP_000211045.1, A199_RS17765, A199_RS01025, WP_001551774.1